One subsystem of AGORA2 Micrococcus luteus SK58, a genome-scale metabolic model of Micrococcus luteus SK58, version 2.01: 11 reactions and 8 genes.
Reactions are grouped by the subsystem they have in other AGORA2 strains.

reaction | equation | compartment | EC | gene rule | PMID
N-Acetylglucosamine-6-Phosphate Deacetylase | N-acetyl-D-glucosamine 6-phosphate(2-) + Water -> Acetate + D-Glucosamine 6-phosphate | cytoplasm | 3.5.1.25 | HMPREF0569_RS01400 | -
Glucosamine-6-Phosphate Deaminase | D-Glucosamine 6-phosphate + Water -> D-Fructose 6-phosphate + Ammonium | cytoplasm | 3.5.99.6 | HMPREF0569_RS01405 | -
Glutamine-Fructose-6-Phosphate Transaminase | D-Fructose 6-phosphate + L-glutamine -> D-Glucosamine 6-phosphate + L-glutamate | cytoplasm | 2.6.1.16 | 596312.3.1926.peg | -
UDP-N-Acetylglucosamine Diphosphorylase | N-Acetyl-D-glucosamine 1-phosphate + proton + UTP -> Diphosphate + UDP-N-acetyl-alpha-D-glucosamine(2-) | cytoplasm | 2.7.7.23 | 596312.3.366_5_4.peg | -
UDP-N-acetylglucosamine 2-epimerase | UDP-N-acetyl-alpha-D-glucosamine(2-) <-> UDP-N-acetyl-D-mannosamine | cytoplasm | 5.1.3.14 | HMPREF0569_RS06495 | -
beta-1,4-N-acetylmannosaminyltransferase | UDP-N-acetyl-D-mannosamine + Undecaprenyl diphospho N-acetyl-glucosamine <-> N-Acetyl-beta-D-mannosaminyl-1,4-N-acetyl-D- glucosaminyldiphosphoundecaprenol + proton + UDP | cytoplasm | 2.4.1.187 | - | -
UDP-N-acetyl-D-mannosamine oxidoreductase | Water + 2 Nicotinamide adenine dinucleotide + UDP-N-acetyl-D-mannosamine -> 3 proton + 2 Nicotinamide adenine dinucleotide - reduced + UDP-N-acetyl-D-mannosaminouronate | cytoplasm | 1.1.1.336 | - | -
UDP-N-acetyl-D-glucosamine 2-epimerase (Hydrolysis) | Water + UDP-N-acetyl-alpha-D-glucosamine(2-) <-> N-acetyl-D-mannosamine + proton + UDP | cytoplasm | 3.2.1.183, 5.1.3.14, 5.1.3.7 | HMPREF0569_RS06495 | -
N-acetylneuraminate synthase | N-acetyl-D-mannosamine + Water + Phosphoenolpyruvate -> N-acetylneuraminate + hydrogenphosphate | cytoplasm | 2.5.1.56, 4.1.3.19 | HMPREF0569_RS01900 | -
UDP-N-Acetylglucosamine 4-Epimerase | UDP-N-acetyl-alpha-D-glucosamine(2-) <-> UDP-N-acetyl-D-galactosamine(2-) | cytoplasm | 5.1.3.7 | HMPREF0569_RS09910 | -
UDP-N-acetylglucosamine 1-carboxyvinyltransferase (EC 2.5.1.7) | Phosphoenolpyruvate + UDP-N-acetyl-alpha-D-glucosamine(2-) <-> hydrogenphosphate + UDP-N-acetyl-3-O-(1-carboxyvinyl)-D-glucosamine | cytoplasm | 2.5.1.7 | HMPREF0569_RS06620 | -

Genes: HMPREF0569_RS01900, HMPREF0569_RS01400, HMPREF0569_RS01405, 596312.3.1926.peg, HMPREF0569_RS06495, HMPREF0569_RS09910, HMPREF0569_RS06620, 596312.3.366_5_4.peg

Subsystem: Aminosugar metabolism